AGORA2 Fusobacterium nucleatum subsp animalis OT 420: Glycine, serine, alanine, and threonine metabolism
Organism: Fusobacterium nucleatum subsp animalis OT 420
12 reactions and 9 genes.

reaction | equation | compartment | EC | gene rule | PMID
ASPKi: aspartate kinase, irreversible | L-aspartate + ATP → 4-Phospho-L-aspartate + ADP | cytosol | - | - | -
ASAD: aspartate-semialdehyde dehydrogenase | L-Aspartate 4-semialdehyde + NADP+ + phosphate ⇌ 4-Phospho-L-aspartate + H+ + NADPH | cytosol | 1.2.1.11 | - | -
HSDx: homoserine dehydrogenase (NADH) | L-homoserine + NAD+ ⇌ L-Aspartate 4-semialdehyde + H+ + NADH | cytosol | 1.1.1.3 | 999414.3.656.peg | -
HSDy: homoserine dehydrogenase (NADPH) | L-homoserine + NADP+ ⇌ L-Aspartate 4-semialdehyde + H+ + NADPH | cytosol | 1.1.1.3 | 999414.3.656.peg | -
HSK: homoserine kinase | ATP + L-homoserine → ADP + H+ + O-phosphonato-L-homoserine(2-) | cytosol | 2.7.1.39 | 999414.3.459_6.peg | -
PGCDr: 3-Phospho-D-glycerateNAD+ 2-oxidoreductase | 3-Phospho-D-glycerate + NAD+ ⇌ 3-phosphonatooxypyruvate(3-) + H+ + NADH | cytosol | 1.1.1.95 | 999414.3.500.peg | -
PSERT: Phosphoserine Transaminase | 3-phosphonatooxypyruvate(3-) + L-glutamate → 2-Oxoglutarate + O-Phospho-L-serine | cytosol | 2.6.1.52 | 999414.3.765_5.peg | -
PSP_L: Phosphoserine Phosphatase (L-Serine) | H2O + O-Phospho-L-serine → phosphate + L-serine | cytosol | 3.1.3.3 | 999414.3.1485_4.peg or 999414.3.371_4.peg | -
SERD_D: d_Serine deaminase | D-serine → Ammonium + Pyruvate | cytosol | 4.3.1.18 | NG73_RS00135 | -
THRAi: Threonine aldolase | L-threonine → Acetaldehyde + Glycine | cytosol | - | 999414.3.109.peg | -
THRD_L: L-Threonine Deaminase | L-threonine → 2-Oxobutanoate + Ammonium | cytosol | 4.3.1.19 | 999414.3.2069_1.peg | -
OBDHc: 2-Oxobutanoate Dehydrogenase, Cytosolic | 2-Oxobutanoate + CoA + NAD+ → CO2 + NADH + Propanoyl-CoA | cytosol | - | - | -

Genes: 999414.3.656.peg, 999414.3.459_6.peg, 999414.3.500.peg, 999414.3.765_5.peg, 999414.3.1485_4.peg, 999414.3.371_4.peg, NG73_RS00135, 999414.3.109.peg, 999414.3.2069_1.peg